Carboxydothermus hydrogenoformans Z-2901 SEED model (ModelSEED/ProjectNotebooks): Polyamine Metabolism
Organism: Carboxydothermus hydrogenoformans
5 reactions and 5 genes.

1. L-Ornithine carboxy-lyase (rxn00470), EC 4.1.1.17
   Ornithine + H+ => CO2 + Putrescine  (cytosol)
   Genes: peg.147

2. S-Adenosylmethioninamine:putrescine 3-aminopropyltransferase (rxn01406), EC 2.5.1.16
   Putrescine + S-Adenosylmethioninamine <=> H+ + 5-Methylthioadenosine + Spermidine  (cytosol)
   Genes: (peg.1284) or (peg.1763)

3. Agmatine amidinohydrolase (rxn00858), EC 3.5.3.11
   H2O + Agmatine <=> Urea + Putrescine  (cytosol)
   Genes: peg.1762

4. L-Arginine carboxy-lyase (rxn00405), EC 4.1.1.19
   L-Arginine + H+ => CO2 + Agmatine  (cytosol)
   Genes: peg.147

5. S-Adenosyl-L-methionine carboxy-lyase (rxn00127), EC 4.1.1.50
   S-Adenosyl-L-methionine + H+ => CO2 + S-Adenosylmethioninamine  (cytosol)
   Genes: peg.2308